# Cardiolipin Biosynthesis CL(a-13:0/a-15:0/i-12:0/a-15:0)[rac] (SMP0412237)

Organism: Mus musculus
Category: Metabolite Pathway / Metabolic

## Summary
Cardiolipin (CL) is an important component of the inner mitochondrial membrane where it constitutes about 20% of the total lipid composition. It is essential for the optimal function of numerous enzymes that are involved in mitochondrial energy metabolism (Wikipedia). Cardiolipin biosynthesis occurs mainly in the mitochondria, but there also exists an alternative synthesis route for CDP-diacylglycerol that takes place in the endoplasmic reticulum. This second route may supplement this pathway. All membrane-localized enzymes are coloured dark green in the image. First, dihydroxyacetone phosphate (or glycerone phosphate) from glycolysis is used by the cytosolic enzyme glycerol-3-phosphate dehydrogenase [NAD(+)] to synthesize sn-glycerol 3-phosphate. Second, the mitochondrial outer membrane enzyme glycerol-3-phosphate acyltransferase esterifies an acyl-group to the sn-1 position of sn-glycerol 3-phosphate to form 1-acyl-sn-glycerol 3-phosphate (lysophosphatidic acid or LPA). Third, the enzyme 1-acyl-sn-glycerol-3-phosphate acyltransferase converts LPA into phosphatidic acid (PA or 1,2-diacyl-sn-glycerol 3-phosphate) by esterifying an acyl-group to the sn-2 position of the glycerol backbone. PA is then transferred to the inner mitochondrial membrane to continue cardiolipin synthesis. Fourth, magnesium-dependent phosphatidate cytidylyltransferase catalyzes the conversion of PA into CDP-diacylglycerol. Fifth, CDP-diacylglycerol--glycerol-3-phosphate 3-phosphatidyltransferase synthesizes phosphatidylglycerophosphate (PGP). Sixth, phosphatidylglycerophosphatase and protein-tyrosine phosphatase dephosphorylates PGP to form phosphatidylglycerol (PG). Last, cardiolipin synthase catalyzes the synthesis of cardiolipin by transferring a phosphatidyl group from a second CDP-diacylglycerol to PG. It requires a divalent metal cation cofactor.

## Reactions among these elements
1. Dihydroxyacetone phosphate + NADH => Glycerol 3-phosphate + NAD; enzyme: Glycerol-3-phosphate dehydrogenase [NAD(+)], cytoplasmic (Gpd1)
2. Anteisotridecanoyl-CoA + Glycerol 3-phosphate => Coenzyme A + LysoPA(a-13:0/0:0); enzyme: Glycerol-3-phosphate acyltransferase
3. LysoPA(a-13:0/0:0) + Anteisopentadecanoyl-CoA => PA(a-13:0/a-15:0) + Coenzyme A; enzyme: 1-Acyl-sn-glycerol-3-phosphate acyltransferase epsilon
4. Cytidine triphosphate + PA(a-13:0/a-15:0) => Pyrophosphate + CDP-DG(a-13:0/a-15:0); enzyme: Phosphatidate cytidylyltransferase 2
5. CDP-DG(a-13:0/a-15:0) + Glycerol 3-phosphate => PGP(a-13:0/a-15:0) + Cytidine monophosphate; enzyme: CDP-diacylglycerol--glycerol-3-phosphate 3-phosphatidyltransferase, mitochondrial

## Proteins
Glycerol-3-phosphate dehydrogenase [NAD(+)], cytoplasmic (Gpd1, P13707); Glycerol-3-phosphate dehydrogenase [NAD(+)], cytoplasmic (Gpd1, Q5DTS5); 1-Acyl-sn-glycerol-3-phosphate acyltransferase epsilon (Agpat5, Q9D1E8); 1-acyl-sn-glycerol-3-phosphate acyltransferase epsilon (Agpat5, Q8CGN6); Phosphatidate cytidylyltransferase 2 (Cds2, Q99L43); Phosphatidate cytidylyltransferase 2 (Cds2, Q6NSU1); CDP-diacylglycerol--glycerol-3-phosphate 3-phosphatidyltransferase, mitochondrial (Pgs1, Q8BHF7); CDP-diacylglycerol--glycerol-3-phosphate 3-phosphatidyltransferase, mitochondrial (Pgs1, Q8R4R7); Phosphatidylglycerophosphatase and protein-tyrosine phosphatase 1 (Ptpmt1, Q66GT5); Phosphatidylglycerophosphatase and protein-tyrosine phosphatase 1 (Ptpmt1, Q9D622); Glycerol-3-phosphate acyltransferase; Cardiolipin synthase

## Genes in the diagram
Gpam, Crls1

## Metabolites
Anteisopentadecanoyl-CoA; Anteisotridecanoyl-CoA; CDP-DG(a-13:0/a-15:0); CDP-DG(i-12:0/a-15:0); Coenzyme A; Cytidine monophosphate; Cytidine triphosphate; Dihydroxyacetone phosphate; Glycerol 3-phosphate; Hydrogen Ion; LysoPA(a-13:0/0:0); NAD; NADH; PA(a-13:0/a-15:0); PG(16:0/16:0); PGP(a-13:0/a-15:0); Phosphate; Pyrophosphate; Water

## References
PMID 3027100, PMID 3755721, PMID 3015943, PMID 1721057, PMID 16682971, PMID 16141072